One subsystem of B_fragilis_HM_710 (behzadk/ParaGEM), a genome-scale metabolic model of an organism or community that the file does not name: 5 reactions and 8 genes.
The model file names no subsystems; reactions are grouped by the subsystem or pathway that their identifiers have in BiGG, VMH, KEGG or MetaCyc, so a group may be only a fragment of its pathway.

1. Lacaldehyde reductase (R-propane-1,2-diol forming), EC 1.1.1.77
   H+ + D-Lactaldehyde + Nicotinamide adenine dinucleotide - reduced <=> (R)-Propane-1,2-diol + Nicotinamide adenine dinucleotide  (cytosol)
   Genes: EIZ00169_1

2. Methylglyoxal synthase, EC 4.2.3.3
   Dihydroxyacetone phosphate => Methylglyoxal + Phosphate  (cytosol)
   Genes: EIY93054_1 or EIY96662_1 (can also be spontaneous)

3. Aldose reductase (methylglyoxal), EC 1.1.1.-
   H+ + Methylglyoxal + Nicotinamide adenine dinucleotide phosphate - reduced => Acetol + Nicotinamide adenine dinucleotide phosphate  (cytosol)
   Genes: EIY96299_1 or EIY99549_1

4. Lactoylglutathione lyase, EC 4.4.1.5
   Reduced glutathione + Methylglyoxal => (R)-S-Lactoylglutathione  (cytosol)
   Genes: EIY97640_1

5. Hydroxyacylglutathione hydrolase, EC 3.1.2.6
   H2O + (R)-S-Lactoylglutathione => Reduced glutathione + H+ + D-Lactate  (cytosol)
   Genes: EIY96165_1 or EIY99543_1

Genes: EIY96299_1, EIY99549_1, EIY96165_1, EIY99543_1, EIZ00169_1, EIY97640_1, EIY93054_1, EIY96662_1

Subsystem: Methylglyoxal Metabolism